# De Novo Triacylglycerol Biosynthesis TG(18:1(9Z)/24:1(15Z)/22:5(4Z,7Z,10Z,13Z,16Z)) (SMP0155148)

Organism: Bos taurus
Category: Metabolite Pathway / Metabolic
Propagated by homology from SMP0022359

## Summary
A triglyceride (TG, triacylglycerol, TAG, or triacylglyceride) is an ester derived from glycerol and three fatty acids. Triglycerides are the main constituents of body fat in humans and other animals, as well as vegetable fat. They are also present in the blood to enable the bidirectional transference of adipose fat and blood glucose from the liver, and are a major component of human skin oils. (Wikipedia) De novo biosynthesis of triglycerides is also known as the phosphatidic acid pathway, and it is mainly associated with the liver and adipose tissue. All membrane-localized enzymes are coloured dark green in the image. First, dihydroxyacetone phosphate (or glycerone phosphate) from glycolysis is used by the cytosolic enzyme glycerol-3-phosphate dehydrogenase [NAD(+)] to synthesize sn-glycerol 3-phosphate. Second, the mitochondrial outer membrane enzyme glycerol-3-phosphate acyltransferase esterifies an acyl-group to the sn-1 position of sn-glycerol 3-phosphate to form 1-acyl-sn-glycerol 3-phosphate (lysophosphatidic acid or LPA). The next three steps are localized to the endoplasmic reticulum membrane. The enzyme 1-acyl-sn-glycerol-3-phosphate acyltransferase converts LPA into phosphatidic acid (1,2-diacyl-sn-glycerol 3-phosphate) by esterifying an acyl-group to the sn-2 position of the glycerol backbone. Next, magnesium-dependent phosphatidate phosphatase catalyzes the conversion of phosphatidic acid into diacylglycerol. Last, the enzyme diacylglycerol O-acyltransferase synthesizes triacylglycerol from diacylglycerol and a fatty acyl-CoA.

## Reactions among these elements
1. Dihydroxyacetone phosphate + NADH => Glycerol 3-phosphate + NAD; enzyme: Glycerol-3-phosphate dehydrogenase [NAD(+)], cytoplasmic (GPD1)
2. Oleoyl-CoA + Glycerol 3-phosphate => Coenzyme A + LysoPA(18:1(9Z)/0:0); enzyme: Glycerol-3-phosphate acyltransferase (GNPAT), glycerol-3-phosphate acyltransferase
3. LysoPA(18:1(9Z)/0:0) + Nervonoyl-CoA => Coenzyme A + PA(18:1(9Z)/24:1(15Z)); enzyme: 1-Acyl-sn-glycerol-3-phosphate acyltransferase (AGPAT1)
4. PA(18:1(9Z)/24:1(15Z)) + Water => DG(18:1(9Z)/24:1(15Z)/0:0) + Phosphate; enzyme: Phosphatidate phosphatase
5. DG(18:1(9Z)/24:1(15Z)/0:0) + Osbondoyl-CoA => TG(18:1(9Z)/24:1(15Z)/22:5(4Z,7Z,10Z,13Z,16Z)) + Coenzyme A; enzyme: Diacylglycerol O-acyltransferase

## Proteins
Glycerol-3-phosphate dehydrogenase [NAD(+)], cytoplasmic (GPD1, Q5EA88)

## Metabolites
Coenzyme A; DG(18:1(9Z)/24:1(15Z)/0:0); Dihydroxyacetone phosphate; Glycerol 3-phosphate; Hydrogen Ion; LysoPA(18:1(9Z)/0:0); NAD; NADH; Nervonoyl-CoA; Oleoyl-CoA; Osbondoyl-CoA; PA(18:1(9Z)/24:1(15Z)); Phosphate; TG(18:1(9Z)/24:1(15Z)/22:5(4Z,7Z,10Z,13Z,16Z)); Water

## References
PMID 16305752, PMID 16276094, PMID 11860120, PMID 19393038, PMID 11827942, PMID 12077321